Cardiolipin Biosynthesis CL(a-13:0/i-16:0/i-22:0/a-15:0)[rac] (PW601407)

Organism: Bos taurus
Category: Metabolic
Propagated by homology from PW456095

Summary:
Cardiolipin (CL) is an important component of the inner mitochondrial membrane where it constitutes about 20% of the total lipid composition. It is essential for the optimal function of numerous enzymes that are involved in mitochondrial energy metabolism (Wikipedia). Cardiolipin biosynthesis occurs mainly in the mitochondria, but there also exists an alternative synthesis route for CDP-diacylglycerol that takes place in the endoplasmic reticulum. This second route may supplement this pathway. All membrane-localized enzymes are coloured dark green in the image. First, dihydroxyacetone phosphate (or glycerone phosphate) from glycolysis is used by the cytosolic enzyme glycerol-3-phosphate dehydrogenase [NAD(+)] to synthesize sn-glycerol 3-phosphate. Second, the mitochondrial outer membrane enzyme glycerol-3-phosphate acyltransferase esterifies an acyl-group to the sn-1 position of sn-glycerol 3-phosphate to form 1-acyl-sn-glycerol 3-phosphate (lysophosphatidic acid or LPA). Third, the enzyme 1-acyl-sn-glycerol-3-phosphate acyltransferase converts LPA into phosphatidic acid (PA or 1,2-diacyl-sn-glycerol 3-phosphate) by esterifying an acyl-group to the sn-2 position of the glycerol backbone. PA is then transferred to the inner mitochondrial membrane to continue cardiolipin synthesis. Fourth, magnesium-dependent phosphatidate cytidylyltransferase catalyzes the conversion of PA into CDP-diacylglycerol. Fifth, CDP-diacylglycerol--glycerol-3-phosphate 3-phosphatidyltransferase synthesizes phosphatidylglycerophosphate (PGP). Sixth, phosphatidylglycerophosphatase and protein-tyrosine phosphatase dephosphorylates PGP to form phosphatidylglycerol (PG). Last, cardiolipin synthase catalyzes the synthesis of cardiolipin by transferring a phosphatidyl group from a second CDP-diacylglycerol to PG. It requires a divalent metal cation cofactor.

Reactions among these elements:
1. Dihydroxyacetone phosphate + NADH => Glycerol 3-phosphate + NAD; catalyst: Glycerol-3-phosphate dehydrogenase [NAD(+)], cytoplasmic (GPD1)
2. Anteisotridecanoyl-CoA + Glycerol 3-phosphate => Coenzyme A + LysoPA(a-13:0/0:0); catalyst: Glycerol-3-phosphate acyltransferase
3. LysoPA(a-13:0/0:0) + Isohexadecanoyl-CoA => PA(a-13:0/i-16:0) + Coenzyme A; catalyst: 1-Acyl-sn-glycerol-3-phosphate acyltransferase epsilon
4. Cytidine triphosphate + PA(a-13:0/i-16:0) => Pyrophosphate + CDP-DG(a-13:0/i-16:0); catalyst: Phosphatidate cytidylyltransferase 2
5. CDP-DG(a-13:0/i-16:0) + Glycerol 3-phosphate => PGP(a-13:0/i-16:0) + Cytidine monophosphate; catalyst: CDP-diacylglycerol--glycerol-3-phosphate 3-phosphatidyltransferase, mitochondrial

Proteins:
Glycerol-3-phosphate dehydrogenase [NAD(+)], cytoplasmic (GPD1, Q5EA88); Glycerol-3-phosphate dehydrogenase [NAD(+)], cytoplasmic (GPD1, Q2HJE6); Phosphatidate cytidylyltransferase 2 (CDS2, A0JNC1); CDP-diacylglycerol--glycerol-3-phosphate 3-phosphatidyltransferase, mitochondrial (PGS1, Q2KJ28); Glycerol-3-phosphate acyltransferase; 1-Acyl-sn-glycerol-3-phosphate acyltransferase epsilon; Phosphatidylglycerophosphatase and protein-tyrosine phosphatase 1; Cardiolipin synthase

Genes in the diagram:
GPAM, AGPAT4, PTPMT1, CRLS1

Metabolites:
Anteisotridecanoyl-CoA; CDP-DG(a-13:0/i-16:0); CDP-DG(i-22:0/a-15:0); Coenzyme A; Cytidine monophosphate; Cytidine triphosphate; Dihydroxyacetone phosphate; Glycerol 3-phosphate; Hydrogen Ion; Isohexadecanoyl-CoA; LysoPA(a-13:0/0:0); NAD; NADH; PA(a-13:0/i-16:0); PG(16:0/16:0); PGP(a-13:0/i-16:0); Phosphate; Pyrophosphate; Water